SRR9206088.asm1 (Gibbons-Lab/2021_microbiome_course_data), a genome-scale metabolic model of an organism or community that the file does not name: subsystems with one or two reactions
The model file names no subsystems; reactions are grouped by the subsystem or pathway that their identifiers have in BiGG, VMH, KEGG or MetaCyc, so a group may be only a fragment of its pathway.

Alternate Carbon
1. 1,3-propanediol dehydrogenase (13PPDH2_1)
   H+ + L-Lactaldehyde + NADPH ⇌ 1,3-Propanediol + NADP+  (cytosol)
   Genes: k141_17_53

Pantothenate and CoA biosynthesis
1. 2-dehydropantoate formaldehyde-lyase (3-methyl-2-oxobutanoate-forming) (2DHPFALDL), EC 2.1.2.11, 4.1.2.12
   2-Dehydropantoate ⇌ 3-Methyl-2-oxobutanoate + Formaldehyde  (cytosol)
   Genes: k141_21_31
2. Pantoate---beta-alanine ligase (PBAL), EC 6.3.2.1
   Beta-Alanine + ATP + (R)-Pantoate → AMP + H+ + (R)-Pantothenate + Diphosphate  (cytosol)
   Genes: k141_17_95

Alanine, aspartate and glutamate metabolism
1. 3-Aminopropanoate 2-oxoglutarate aminotransferase (3A2OA)
   2-Oxoglutarate + Beta-Alanine ⇌ L-Glutamate + Malonate semialdehyde  (cytosol)

Urea cycle and metabolism of amino groups
1. 4-Aminobutyraldehyde:NAD+ oxidoreductase (4ABUTD), EC 1.2.1.3
   4-Aminobutanal + H2O + NADP+ ⇌ 4-Aminobutanoate + 2 H+ + NADPH  (cytosol)

PHB byosynthesis
1. Acetoacetyl CoA reductase (AACOAR_syn), EC 1.1.1.36
   Acetoacetyl-CoA + H+ + NADPH ⇌ (R)-3-Hydroxybutyryl-CoA + NADP+  (cytosol)
   Genes: k141_58_57

Aminosugars metabolism
1. Phosphoacetylglucosamine mutase (ACGAMPM), EC 5.4.2.3
   N-Acetyl-D-glucosamine 6-phosphate ⇌ N-Acetyl-D-glucosamine 1-phosphate  (cytosol)

Alternate Carbon, Butanediol Metabolism
1. Acetoin dehydrogenase (ACTD2)
   R Acetoin + CoA + NAD+ → Acetaldehyde + Acetyl-CoA + H+ + NADH  (cytosol)
   Genes: k141_62_172

Amino acid metabolism: Cysteine and Methionine metabolism
1. O-aceytlhomoserine thiol lyase (AHSERL2_1)
   O Acetyl L homoserine + Hydrogen sulfide → Acetate + L-Homocysteine + H+  (cytosol)
   Genes: k141_62_126

IMP Biosynthesis
1. Phosphoribosylaminoimidazole carboxylase (AIRCr), EC 4.1.1.21
   5-amino-1-(5-phospho-D-ribosyl)imidazole + CO2 ⇌ 5-amino-1-(5-phospho-D-ribosyl)imidazole-4-carboxylate + H+  (cytosol)
   Genes: k141_10_21 or k141_10_22 or (k141_10_21 and k141_10_22)

Glycerolipid metabolism
1. Alcohol dehydrogenase  glycerol  NADP (ALCD19y), EC 1.1.1.2, 1.1.1.21, 1.1.1.372, 1.1.1.72
   D-Glyceraldehyde + H+ + NADPH ⇌ Glycerol + NADP+  (cytosol)
   Genes: k141_23_75 or k141_55_212 or k141_55_96

Ubiquinone Biosynthesis
1. S-adenosylmethione:2-demthylmenaquinone methyltransferase (menaquinone 8) (AMMQT8)
   2-Demethylmenaquinone 8 + S-Adenosyl-L-methionine + H+ → S-Adenosyl-L-homocysteine + Menaquinol 8  (cytosol)
   Genes: k141_55_413

Cofactor and Prosthetic Group Biosynthesis, Pantothenate and CoA Biosynthesis
1. ATP:pantetheine-4'-phosphate adenylyltransferase (APPAT), EC 2.7.7.3
   ATP + H+ + Pantetheine 4'-phosphate → Dephospho-CoA + Diphosphate  (cytosol)
   Genes: k141_36_55

Sulfur metabolism
1. Adenosine 5'-phosphosulfate reductase; (APSR), EC 1.8.4.10
   Adenosine 5'-phosphosulfate + Reduced thioredoxin → AMP + 2 H+ + Sulfite + Oxidized thioredoxin  (cytosol)
   Genes: k141_62_36
2. Metanesulfonate reductase  NADPH2 (MSULR), EC 1.8.2.2
   Methanethiol + 3 H2O + 3 NADP+ ⇌ 4 H+ + Methanesulfonate + 3 NADPH  (cytosol)

Urea cycle/amino group metabolism
1. Arginase (ARGN), EC 3.5.3.1
   L-Arginine + H2O → Ornithine + Urea  (cytosol)
   Genes: k141_23_169

Nicotinate and nicotinamide metabolism
1. L-aspartate oxidase (ASPO2), EC 1.4.1.21
   L-Aspartate + NAD+ → 2 H+ + Iminoaspartate + NADH  (cytosol)
   Genes: k141_36_254
2. L-aspartate oxidase (ASPO2y), EC 1.4.1.21
   L-Aspartate + NADP+ → 2 H+ + Iminoaspartate + NADPH  (cytosol)
   Genes: k141_36_254

Cell Envelope Biosynthesis, Cellulose Metabolism
1. Beta glucosidase  periplasmic (BGLApp)
   Cellobiose + H2O → 2 D-Glucose  (periplasm)
   Genes: k141_22_255

ROS Detoxification
1. Catalase (CAT), EC 1.11.1.21, 1.11.1.6
   2 Hydrogen peroxide → 2 H2O + O2  (cytosol)
   Genes: k141_21_69 or k141_55_424
2. Superoxide dismutase (SPODM), EC 1.15.1.1
   2 H+ + 2 Superoxide anion → Hydrogen peroxide + O2  (cytosol)
   Genes: k141_36_193

Other Amino Acid Metabolism
1. Choline dehydrogenase (CHOLD), EC 1.1.1.1
   Choline + NAD+ → Betaine aldehyde + H+ + NADH  (cytosol)
   Genes: k141_23_75 or k141_55_212

Other function
1. Choline dehydrogenase  FAD dependent (CHOLD2), EC 1.1.99.1
   Choline + FAD → Betaine aldehyde + FADH2  (cytosol)
   Genes: k141_55_212

Membrane bioenergetics
1. Menaquinol oxidase  71 protons (CYTB_B2)
   2 H+ [cytosol] + Menaquinol 7 [cytosol] + 0.5 O2 [cytosol] → H2O [cytosol] + 2 H+ [extracellular space] + Menaquinone 7 [cytosol]
   Genes: k141_23_133 or (k141_23_133 and k141_23_134)

Pyrimidine metabolism (De novo)
1. DHR_1
   N-Carbamoyl-L-aspartate + H+ ⇌ (S)-Dihydroorotate + H2O  (cytosol)

Energy Metabolism
1. Menaquinone:FAD oxidoreductase (FADMQOR)
   FADH2 + Menaquinone 8 → FAD + Menaquinol 8  (cytosol)
   Genes: k141_44_155 or (k141_44_155 and k141_44_156)
2. Hydrogenase (menaquinone8: 2 protons) (HYD2)
   Hydrogen [cytosol] + 2 H+ [cytosol] + Menaquinone 8 [cytosol] → 2 H+ [extracellular space] + Menaquinol 8 [cytosol]
   Genes: k141_8_55

Cholesterol metabolism
1. Farnesyltranstransferase (FRTT), EC 2.5.1.29
   Farnesyl diphosphate + Isopentenyl diphosphate → Geranylgeranyl diphosphate + Diphosphate  (cytosol)
   Genes: k141_22_117 or k141_29_15 or k141_55_306

Alternate Carbon, Ascorbate and Aldarate Metabolism
1. Glucoronate dehydrogenase (GLCURDH)
   D-Glucuronate + H2O + NAD+ ⇌ D-Glucarate + 2 H+ + NADH  (cytosol)

Glucan Metabolism
1. Glucan hydrolysis by beta-1,4- and beta-1,3 glucosidase (GLS)
   Beta-1,3/1,4-glucan (Barley, n=4, Glc beta1->3,4 Glc) + 3 H2O → 4 D-Glucose  (cytosol)
   Genes: k141_22_255 or k141_51_9
2. Glucan hydrolysis by beta-1,4- and beta-1,3 glucosidase (GLS2)
   Beta-1,3/1,4-glucan (Barley, n=6, Glc beta1->3,4 Glc) + 5 H2O → 6 D-Glucose  (cytosol)
   Genes: k141_22_255 or k141_51_9

Putative Transporters
1. 4-aminobutyrate/glutamate antiport (GLUABUTt7)
   4-Aminobutanoate [cytosol] + L-Glutamate [extracellular space] ⇌ 4-Aminobutanoate [extracellular space] + L-Glutamate [cytosol]
   Genes: k141_36_142

Glyoxylate Metabolism
1. Glycolate dehydrogenase (NAD) (GLYCLTDx), EC 1.1.1.26, 1.1.1.29, 1.1.1.79
   Glyoxylate + H+ + NADH → Glycolate + NAD+  (cytosol)
   Genes: k141_44_55

Photorespiration/Glyoxylate Degredation
1. Gylcine dehydrogenase (deamidating) (GLYDHDA)
   Glyoxylate + H+ + NADH + Ammonium → Glycine + H2O + NAD+  (cytosol)
   Genes: k141_62_229

Glutathione metabolism
1. Glutathione peridoxase (GTHPi), EC 1.11.1.9
   2 Reduced glutathione + Hydrogen peroxide → Oxidized glutathione + 2 H2O  (cytosol)
   Genes: k141_22_121 or k141_62_153

Teichoic acid biosynthesis
1. Trans-hexaprenyltranstransferase (HEXTT), EC 2.5.1.-
   All trans Hexaprenyl diphosphate + Isopentenyl diphosphate → All-trans-Heptaprenyl diphosphate + Diphosphate  (cytosol)
   Genes: k141_55_306

Sulfite metabolism
1. 3-Mercaptopyruvate:Cyanide Sulfurtransferase (HMR_6515)
   Mercaptopyruvate + Sulfite → Pyruvate + Thiosulfate  (cytosol)

Transport of unknown mechanism
1. IBTOLt
   Isobutanol [cytosol] → Isobutanol [extracellular space]

Citrate cycle (TCA cycle)
1. Isocitrate dehydrogenase (NAD) (ICDHx), EC 1.1.1.286, 1.1.1.41
   Isocitrate + NAD+ ⇌ 2-Oxoglutarate + CO2 + NADH  (cytosol)
   Genes: k141_33_28

Fatty acid elongation
1. B-ketoacyl synthetase (palmitate, n-C16:0) (KAS8), EC 2.3.1.41, 2.3.1.85
   Acetyl-CoA + 20 H+ + 7 Malonyl CoA + 14 NADPH → 7 CO2 + 8 CoA + 6 H2O + Hexadecanoate (n-C16:0) + 14 NADP+  (cytosol)
   Genes: (k141_36_131 and k141_9_54) or (k141_17_165 and k141_58_57 and k141_9_54) or (k141_17_165 and k141_36_131 and k141_55_411 and k141_58_57 and k141_9_54)

Laminarine Metabolism
1. Laminaribiase (LMN2)
   H2O + Laminaribiose → 2 D-Glucose  (cytosol)
   Genes: k141_22_255 or k141_51_9

Lysine metabolism
1. Lysine racemase (LYSRC), EC 5.1.1.5, 5.1.1.9
   L-Lysine ⇌ D-Lysine  (cytosol)
   Genes: k141_5_40

Mannan Metabolism
1. Mannase (MANA2)
   H2O + Mannotriose (beta-1,4) → D-Mannose + Mannobiose (beta-1,4)  (cytosol)
   Genes: k141_49_18
2. Mannase (MANA1)
   H2O + Mannobiose (beta-1,4) → 2 D-Mannose  (cytosol)
   Genes: k141_49_18

Cofactor and Prosthetic Group Biosynthesis, Terpenoid backbone biosynthesis
1. 2-C-methyl-D-erythritol 4-phosphate cytidylyltransferase (MEPCT_1)
   2-C-methyl-D-erythritol 4-phosphate + CTP + H+ → 4-(cytidine 5'-diphospho)-2-C-methyl-D-erythritol + Diphosphate  (cytosol)
   Genes: k141_17_102

Inositol phosphate metabolism
1. Myo Inositol 1 phosphate synthase (MI1PS), EC 5.5.1.4
   D-Glucose 6-phosphate → 1D-myo-Inositol 1-phosphate  (cytosol)

Cofactor biosynthesis: Folate biosynthesis
1. 5, 10 methylenetetrahydrofolate reductase NADPH (MTHFR3_1), EC 1.5.1.20
   2 H+ + 5,10-Methylenetetrahydrofolate + NADPH → 5-Methyltetrahydrofolate + NADP+  (cytosol)
   Genes: k141_32_46 or k141_32_47

beta-Alanine metabolism
1. Nalpha-(beta-alanyl)-L-histidine hydrolase IR (NBAHH_ir)
   L-Carnosine + H2O → Beta-Alanine + L-Histidine  (cytosol)
   Genes: k141_21_59 or k141_62_20 or k141_62_233

Other
1. Ammomnium proton dissociation (NH3c)
   H+ + Ammonia ⇌ Ammonium  (cytosol)
   Genes: none (spontaneous)

Biomass and maintenance functions
1. Nucleoside-triphosphatase (ATP) (NTP1), EC 3.6.1.15, 3.6.1.3, 3.6.1.5, 3.6.1.8, 3.6.3.1, 3.6.3.10, 3.6.3.11, 3.6.3.12, 3.6.3.14, 3.6.3.15, 3.6.3.16, 3.6.3.17, 3.6.3.18, 3.6.3.19, 3.6.3.2, 3.6.3.20, 3.6.3.21, 3.6.3.22, 3.6.3.23, 3.6.3.24, 3.6.3.25, 3.6.3.26, 3.6.3.27, 3.6.3.28, 3.6.3.29, 3.6.3.3, 3.6.3.30, 3.6.3.31, 3.6.3.32, 3.6.3.33, 3.6.3.34, 3.6.3.35, 3.6.3.36, 3.6.3.37, 3.6.3.38, 3.6.3.39, 3.6.3.4, 3.6.3.40, 3.6.3.41, 3.6.3.42, 3.6.3.43, 3.6.3.44, 3.6.3.46, 3.6.3.47, 3.6.3.48, 3.6.3.49, 3.6.3.5, 3.6.3.50, 3.6.3.51, 3.6.3.52, 3.6.3.53, 3.6.3.54, 3.6.3.6, 3.6.3.7, 3.6.3.8, 3.6.3.9, 3.6.4.1, 3.6.4.10, 3.6.4.11, 3.6.4.12, 3.6.4.13, 3.6.4.2, 3.6.4.3, 3.6.4.4, 3.6.4.5, 3.6.4.6, 3.6.4.7, 3.6.4.8, 3.6.4.9
   ATP + H2O → ADP + H+ + Phosphate  (cytosol)
   Genes: k141_22_144 or k141_44_209
2. ATP maintenance requirement (ATPM), EC 3.6.1.15, 3.6.1.3, 3.6.1.5
   ATP + H2O → ADP + H+ + Phosphate  (cytosol)

Nitrite metabolism
1. NTRARz
   Nitrate + Reduced thioredoxin → H2O + Nitrite + Oxidized thioredoxin  (cytosol)
   Genes: k141_22_121

Ubiquinone and other terpenoid-quinone biosynthesis
1. R05611 (OPP)
   All-trans-Heptaprenyl diphosphate + Isopentenyl diphosphate → All-trans-Octaprenyl diphosphate + Diphosphate  (cytosol)

Vitamin B6 metabolism
1. P52O
   2-Oxoglutarate + Pyridoxamine 5'-phosphate → D-Glutamate + Pyridoxal 5'-phosphate  (cytosol)

Gluconeogenesis
1. Pyruvate dehydrogenase (lipoamide) (PDHa), EC 1.2.4.1
   H+ + Lipoamide + Pyruvate → S-Acetyldihydrolipoamide + CO2  (cytosol)
   Genes: k141_62_172
2. Pyruvate dehydrogenase (dihydrolipoamide) reversible (PDHbr), EC 2.3.1.12, 2.3.1.168
   S-Acetyldihydrolipoamide + CoA ⇌ Acetyl-CoA + Dihydrolipoamide  (cytosol)

Aromatic Compounds Degradation, Phenylacetyl CoA Catabolom
1. Phenethylamine pqq  oxidoreductase  deaminating (PEAMNO2pp)
   H2O + Phenethylamine + Pyrroloquinoline-quinone → Ammonium + Phenylacetaldehyde + Reduced pyrroloquinoline-quinone  (periplasm)

Vitamins and Cofactor Biosynthesis
1. Phosphopantothenate-cysteine ligase (PPNCL), EC 6.3.2.5
   D-4'-Phosphopantothenate + CTP + L-Cysteine → N-((R)-4-Phosphopantothenoyl)-L-cysteine + CDP + H+ + Phosphate  (cytosol)
   Genes: k141_36_236
2. Hydroxymethylpyrimidine kinase (CTP) (HMPK2)
   4-Amino-5-hydroxymethyl-2-methylpyrimidine + CTP → 4-Amino-2-methyl-5-phosphomethylpyrimidine + CDP + H+  (cytosol)

CoA Biosynthesis
1. 4'-Phosphopantothenate:L-cysteine ligase (PPNCL3), EC 6.3.2.5
   D-4'-Phosphopantothenate + ATP + L-Cysteine → N-((R)-4-Phosphopantothenoyl)-L-cysteine + AMP + H+ + Diphosphate  (cytosol)
   Genes: k141_36_236

Translation
1. Pseudouridylate synthase (PSUDS)
   Alpha-D-Ribose 5-phosphate + Uracil → H2O + Pseudouridine 5 phosphate  (cytosol)
   Genes: k141_22_16

PEP-dependent transporter
1. D-sorbitol transport via PEP:Pyr PTS (SBTpts)
   Phosphoenolpyruvate [cytosol] + D-Sorbitol [extracellular space] → Pyruvate [cytosol] + D-Sorbitol 6-phosphate [cytosol]
   Genes: k141_58_62

Glycogen and sucrose metabolism
1. Sucrose phosphate synthase (SPS), EC 2.4.1.14
   D-Fructose 6-phosphate + UDPglucose → H+ + Sucrose 6-phosphate + UDP  (cytosol)
   Genes: k141_22_149

Thiamine metabolism
1. Thiamine diphosphokinase (TMDPK), EC 2.7.6.2
   ATP + Thiamin → AMP + H+ + Thiamine diphosphate  (cytosol)

Tryptophan metabolism
1. Tryptophan transaminase (TRPTA), EC 2.6.1.27
   2-Oxoglutarate + L-Tryptophan ⇌ L-Glutamate + Indolepyruvate  (cytosol)
   Genes: k141_23_145 or k141_44_30

Aminosugar metabolism
1. UDP-N-acetyl-D-glucosamine 2-epimerase (Hydrolysis) (UAG2EMA), EC 3.2.1.183, 5.1.3.14, 5.1.3.7
   H2O + UDP-N-acetyl-D-glucosamine ⇌ N-Acetyl-D-mannosamine + H+ + UDP  (cytosol)
   Genes: k141_22_51 or k141_55_344
2. UDP-N-acetylglucosamine 4-epimerase (UAG4Ei), EC 5.1.3.2, 5.1.3.7
   UDP-N-acetyl-D-glucosamine ⇌ UDP-N-acetyl-D-galactosamine  (cytosol)
   Genes: k141_22_51 or k141_55_69

Peptidoglycan Metabolism
1. UDP-N-acetylglucosamine-N-acetylmuramyl-(pentapeptide)pyrophosphoryl-undecaprenol N-acetylglucosamine transferase (UAGPT2), EC 2.4.1.227
   Undecaprenyl-diphospho-N-acetylmuramoyl-L-alanyl-gamma-D-glutamyl-L-lysyl-D-alanyl-D-alanine + UDP-N-acetyl-D-glucosamine → H+ + Undecaprenyl-diphospho-N-acetylmuramoyl-(N-acetylglucosamine)-L-alanyl-gamma-D-glutamyl-L-lysyl-D-alanyl-D-alanine + UDP  (cytosol)
   Genes: k141_55_287

Coenzymes and prosthetic groups
1. 4 amino 5 hydroxymethyl 2 methylpyrimidine synthetase (AHMMPS_1)
   5-amino-1-(5-phospho-D-ribosyl)imidazole + H2O → 4-Amino-5-hydroxymethyl-2-methylpyrimidine + Glycolaldehyde + 0.5 O2 + Phosphate  (cytosol)